tRNA charging in Escherichia coli str. K-12 substr. MG1655
Subsystem of m9-EX_ac_e:3.33-deletion_CraContext_Model (extrevaro/e-merlin), a genome-scale metabolic model of Escherichia coli str. K-12 substr. MG1655. It holds 3 reactions and 4 genes.
The model file names no subsystems; reactions are grouped by the subsystem or pathway that their identifiers have in BiGG, VMH, KEGG or MetaCyc, so a group may be only a fragment of its pathway.

1. Aspartyl-tRNA synthetase (ASPTRS), EC 6.1.1.12, 6.1.1.23
   L-Aspartate + ATP C10H12N5O13P3 + TRNA(Asp) => AMP C10H12N5O7P + L-Aspartyl-tRNA(Asp) + Diphosphate  (cytosol)
   Genes: aspS [b1866]

2. Phenylalanyl-tRNA synthetase (PHETRS), EC 6.1.1.20
   ATP C10H12N5O13P3 + L-Phenylalanine + TRNA(Phe) => AMP C10H12N5O7P + L-Phenylalanyl-tRNA(Phe) + Diphosphate  (cytosol)
   Genes: pheT [b1713] and pheS [b1714]

3. Tyrosyl-tRNA synthetase (TYRTRS), EC 6.1.1.1
   ATP C10H12N5O13P3 + TRNA(Tyr) + L-Tyrosine => AMP C10H12N5O7P + Diphosphate + L-Tyrosyl-tRNA(Tyr)  (cytosol)
   Genes: tyrS [b1637]